One subsystem of AGORA2 Acinetobacter johnsonii CIP 64 6, a genome-scale metabolic model of Acinetobacter johnsonii CIP 64 6, version 2.01: 13 reactions and 18 genes.

1. 2-Oxo-2,5-dihydrofuran-5-acetate delta3-delat2-isomerase, EC 5.3.3.4
   Muconolactone <=> 5-Oxo-4,5-dihydrofuran-2-acetate  (cytosol)
   Genes: F986_RS06220
   MetaNetX MNXR3657

2. 3-oxoadipate enol-lactone hydrolase, EC 3.1.1.24
   5-Oxo-4,5-dihydrofuran-2-acetate + Water => 3-Oxoadipate + proton  (cytosol)
   Genes: F986_RS10310 or F986_RS06270
   MetaNetX MNXR4008

3. protocatechuate 3,4-dioxygenase, EC 1.13.11.3
   Protocatechuate + O2 => 3-Carboxy-cis,cis-muconate + 2 proton  (cytosol)
   Genes: F986_RS10290 or F986_RS10295
   MetaNetX MNXR4119

4. 2-Carboxy-2,5-dihydro-5-oxofuran-2-acetate lyase (decyclizing), EC 5.5.1.2
   2-Carboxy-2,5-dihydro-5-oxofuran-2-acetate <=> 3-Carboxy-cis,cis-muconate + proton  (cytosol)
   Genes: WP_004694736.1 or F986_RS10315
   MetaNetX MNXR3655

5. benzoate 1,2-dioxygenase, EC 1.14.12.10
   benzoate + proton + Nicotinamide adenine dinucleotide - reduced + O2 => cis-1,2-dihydroxycyclohexa-3,5-diene-1-carboxylate + Nicotinamide adenine dinucleotide  (cytosol)
   Genes: F986_RS06235 or F986_RS06230
   MetaNetX MNXR986

6. 1,2-dihydrodihydroxybenzoate dehydrogenase, EC 1.3.1.25
   cis-1,2-dihydroxycyclohexa-3,5-diene-1-carboxylate + Nicotinamide adenine dinucleotide => Catechol + Carbon dioxide + proton + Nicotinamide adenine dinucleotide - reduced  (cytosol)
   Genes: F986_RS06245
   MetaNetX MNXR989

7. catechol 1,2-dioxygenase, EC 1.13.11.1
   Catechol + O2 => cis,cis-Muconate + proton  (cytosol)
   Genes: (F986_RS06225 or WP_004693187.1) or (WP_004693187.1 or F986_RS06225)
   MetaNetX MNXR1048

8. muconate cycloisomerase, EC 5.5.1.1
   cis,cis-Muconate + proton <=> mucolactone  (cytosol)
   Genes: F986_RS06215
   MetaNetX MNXR3656

9. Benzoate 1,2-dioxygenase, NADP, EC 1.14.12.10
   benzoate + proton + Nicotinamide adenine dinucleotide phosphate - reduced + O2 => cis-1,2-dihydroxycyclohexa-3,5-diene-1-carboxylate + Nicotinamide adenine dinucleotide phosphate  (cytosol)
   Genes: F986_RS06235 or F986_RS06230
   MetaNetX MNXR16233

10. 4-carboxymuconolactone decarboxylase, EC 4.1.1.44
   2-Carboxy-2,5-dihydro-5-oxofuran-2-acetate + proton => 5-Oxo-4,5-dihydrofuran-2-acetate + Carbon dioxide  (cytosol)
   Genes: (WP_004694728.1 or WP_004694713.1 or F986_RS10260 or F986_RS10300) or WP_004695695.1
   MetaNetX MNXR228

11. catechol:oxygen 1,2-oxidoreductase
   3-Chlorocatechol + O2 <=> 2-Chloro-cis,cis-muconate + 2 proton  (cytosol)
   Genes: F986_RS06225 or WP_004693187.1

12. catechol:oxygen 1,2-oxidoreductase
   O2 + 3,4,6-Trichlorocatechol <=> 2 proton + 2,3,5-Trichloro-cis,cis-muconate  (cytosol)
   Genes: F986_RS06225 or WP_004693187.1

13. catechol 1,2-dioxygenase
   4-Chlorocatechol + O2 <=> 3-Chloro-cis,cis-muconate + 2 proton  (cytosol)
   Genes: F986_RS06225 or WP_004693187.1

Genes: F986_RS06220, F986_RS10290, F986_RS10295, F986_RS06235, F986_RS06230, F986_RS06245, F986_RS06225, WP_004693187.1, WP_004694728.1, WP_004694713.1, F986_RS10260, F986_RS10300, WP_004695695.1, F986_RS06215, F986_RS10310, F986_RS06270, WP_004694736.1, F986_RS10315

Subsystem: Benzoate degradation